One subsystem of AGORA2 Mycobacterium abscessus M139, a genome-scale metabolic model of Mycobacterium abscessus M139, version 2.01: 5 reactions and 11 genes.
Reactions are grouped by the subsystem they have in other AGORA2 strains.

1. Aminobutyraldehyde Dehydrogenase, EC 1.2.1.-, 1.2.1.19, 1.2.1.3
   4-Aminobutanal + Water + Nicotinamide adenine dinucleotide → 4-Aminobutanoate + 2 proton + Nicotinamide adenine dinucleotide - reduced  (cytoplasm)
   Genes: Y1C_RS0104665 or Y1C_RS0104080 or Y1C_RS0121685 or Y1C_RS0117135 or Y1C_RS0112790 or Y1C_RS0122510 or Y1C_RS0116495 or Y1C_RS0112205 or Y1C_RS0121355

2. 4-Aminobutyraldehyde:nad[c]+ oxidoreductase, EC 1.2.1.3
   4-Aminobutanal + Water + Nicotinamide adenine dinucleotide phosphate ⇌ 4-Aminobutanoate + 2 proton + Nicotinamide adenine dinucleotide phosphate - reduced  (cytoplasm)
   Genes: Y1C_RS0117135 or Y1C_RS0112790 or Y1C_RS0116495 or Y1C_RS0112205 or Y1C_RS0122510 or Y1C_RS0104665 or Y1C_RS0121685 or Y1C_RS0104080

3. Aspartate 1-Decarboxylase, EC 4.1.1.11, 4.1.1.15
   L-aspartate + proton → beta-alanine + Carbon dioxide  (cytoplasm)
   Genes: 1175632.3.2732.peg

4. B-alanine-pyruvate aminotransferase, EC 2.6.1.18
   beta-alanine + Pyruvate ⇌ L-alanine + 3-oxopropanoate  (cytoplasm)
   Genes: Y1C_RS0100555

5. Beta-Aminopropion Aldehyde:NAD+ Oxidoreductase
   beta-Aminopropion aldehyde + Water + Nicotinamide adenine dinucleotide → beta-alanine + 2 proton + Nicotinamide adenine dinucleotide - reduced  (cytoplasm)
   Genes: Y1C_RS0104080 or Y1C_RS0121685 or Y1C_RS0104665 or Y1C_RS0122510 or Y1C_RS0112205 or Y1C_RS0116495 or Y1C_RS0112790 or Y1C_RS0117135

Subsystem: Beta-alanine metabolism